Transport in an organism or community that the file does not name
Subsystem of E. coli iJR904 (bioasp/meneco-pp), a genome-scale metabolic model of an organism or community that the file does not name. It holds 42 reactions.
The model file names no subsystems; reactions are grouped by the subsystem or pathway that their identifiers have in BiGG, VMH, KEGG or MetaCyc, so a group may be only a fragment of its pathway.

1. N-Acetyl-D-glucosamine transport via PEP:Pyr PTS (ACGApts)
   N-Acetyl-D-glucosamine [extraorganism] + Phosphoenolpyruvate [cytosol] → Pyruvate [cytosol] + N-Acetyl-D-glucosamine 6-phosphate [cytosol]

2. Choline transport via ABC system (CHLabc)
   ATP C10H12N5O13P3 [cytosol] + Choline C5H14NO [extraorganism] + H2O [cytosol] → Choline C5H14NO [cytosol] + ADP C10H12N5O10P2 [cytosol] + H+ [cytosol] + Phosphate [cytosol]

3. Cytosine transport in via proton symport (CSNt2)
   Cytosine [extraorganism] + H+ [extraorganism] → H+ [cytosol] + Cytosine [cytosol]

4. L-cysteine transport via ABC system (CYSabc), EC 3.6.3.21
   ATP C10H12N5O13P3 [cytosol] + cys-L [extraorganism] + H2O [cytosol] → ADP C10H12N5O10P2 [cytosol] + H+ [cytosol] + cys-L [cytosol] + Phosphate [cytosol]

5. Dihydroxyacetone transport via facilitated diffusion (DHAt)
   Dihydroxyacetone [extraorganism] ⇌ Dihydroxyacetone [cytosol]

6. D-galactonate transport via proton symport, reversible (GALCTNt2r)
   galctn-D [extraorganism] + H+ [extraorganism] ⇌ galctn-D [cytosol] + H+ [cytosol]

7. D-galactose transport via ABC system (GALabc), EC 3.6.3.17
   ATP C10H12N5O13P3 [cytosol] + D-Galactose [extraorganism] + H2O [cytosol] → ADP C10H12N5O10P2 [cytosol] + H+ [cytosol] + D-Galactose [cytosol] + Phosphate [cytosol]

8. D galactose transport in via proton symport (GALt2)
   D-Galactose [extraorganism] + H+ [extraorganism] → H+ [cytosol] + D-Galactose [cytosol]

9. D-glucose transport via PEP:Pyr PTS (GLCpts)
   glc-D [extraorganism] + Phosphoenolpyruvate [cytosol] → Pyruvate [cytosol] + D-Glucose 6-phosphate [cytosol]

10. L glutamate transport via proton symport  reversible (GLUt2r)
   glu-L [extraorganism] + H+ [extraorganism] ⇌ H+ [cytosol] + glu-L [cytosol]

11. Glycine betaine transport via proton symport, reversible (GLYBt2r)
   Glycine betaine [extraorganism] + H+ [extraorganism] ⇌ H+ [cytosol] + Glycine betaine [cytosol]

12. Sn-Glycerol 3-phosphate transport via ABC system (GLYC3Pabc), EC 3.6.3.20
   ATP C10H12N5O13P3 [cytosol] + Glycerol 3-phosphate [extraorganism] + H2O [cytosol] → ADP C10H12N5O10P2 [cytosol] + H+ [cytosol] + Phosphate [cytosol] + Glycerol 3-phosphate [cytosol]

13. L-histidine transport via ABC system (HISabc), EC 3.6.3.21
   ATP C10H12N5O13P3 [cytosol] + H2O [cytosol] + his-L [extraorganism] → ADP C10H12N5O10P2 [cytosol] + H+ [cytosol] + his-L [cytosol] + Phosphate [cytosol]

14. L histidine reversible transport via proton symport (HISt2r)
   H+ [extraorganism] + his-L [extraorganism] ⇌ H+ [cytosol] + his-L [cytosol]

15. L-isoleucine transport via ABC system (ILEabc)
   ATP C10H12N5O13P3 [cytosol] + H2O [cytosol] + ile-L [extraorganism] → ADP C10H12N5O10P2 [cytosol] + H+ [cytosol] + Phosphate [cytosol] + ile-L [cytosol]

16. L isoleucine reversible transport via proton symport (ILEt2r)
   H+ [extraorganism] + ile-L [extraorganism] ⇌ H+ [cytosol] + ile-L [cytosol]

17. Inosine transport in via proton symport (INSt2)
   H+ [extraorganism] + Inosine [extraorganism] → H+ [cytosol] + Inosine [cytosol]

18. INSt2r
   H+ [extraorganism] + Inosine [extraorganism] ⇌ H+ [cytosol] + Inosine [cytosol]

19. Potassium ABC transporter (Kabc), EC 3.6.3.10, 3.6.3.12
   ATP C10H12N5O13P3 [cytosol] + H2O [cytosol] + Potassium [extraorganism] → ADP C10H12N5O10P2 [cytosol] + H+ [cytosol] + Phosphate [cytosol] + Potassium [cytosol]

20. L-leucine transport via ABC system (LEUabc)
   ATP C10H12N5O13P3 [cytosol] + H2O [cytosol] + leu-L [extraorganism] → leu-L [cytosol] + ADP C10H12N5O10P2 [cytosol] + H+ [cytosol] + Phosphate [cytosol]

21. Maltotriose transport via ABC system (MALTTRabc), EC 3.6.3
   ATP C10H12N5O13P3 [cytosol] + H2O [cytosol] + Maltotriose C18H32O16 [extraorganism] → ADP C10H12N5O10P2 [cytosol] + Maltotriose C18H32O16 [cytosol] + H+ [cytosol] + Phosphate [cytosol]

22. Maltose transport via PEP:Pyr PTS (MALTpts)
   Maltose C12H22O11 [extraorganism] + Phosphoenolpyruvate [cytosol] → Pyruvate [cytosol] + Maltose 6'-phosphate [cytosol]

23. D-mannose transport via PEP:Pyr PTS (MANpts)
   D-Mannose [extraorganism] + Phosphoenolpyruvate [cytosol] → Pyruvate [cytosol] + D-Mannose 6-phosphate [cytosol]

24. D-methionine transport via ABC system (METDabc)
   ATP C10H12N5O13P3 [cytosol] + H2O [cytosol] + met-D [extraorganism] → ADP C10H12N5O10P2 [cytosol] + H+ [cytosol] + Phosphate [cytosol] + met-D [cytosol]

25. L-methionine transport via ABC system (METabc)
   ATP C10H12N5O13P3 [cytosol] + H2O [cytosol] + met-L [extraorganism] → ADP C10H12N5O10P2 [cytosol] + H+ [cytosol] + Phosphate [cytosol] + met-L [cytosol]

26. Sodium proton antiporter (H:NA is 2) (NAt3_2)
   2 H+ [extraorganism] + Sodium [cytosol] → 2 H+ [cytosol] + Sodium [extraorganism]

27. Octadecanoate transport via proton symport (OCDCAt2)
   H+ [extraorganism] + Octadecanoate (n-C18:0) [extraorganism] → H+ [cytosol] + Octadecanoate (n-C18:0) [cytosol]

28. L phenylalanine reversible transport via proton symport (PHEt2r)
   H+ [extraorganism] + phe-L [extraorganism] ⇌ H+ [cytosol] + phe-L [cytosol]

29. Phosphate transport via ABC system (PIabc), EC 3.6.3.27
   ATP C10H12N5O13P3 [cytosol] + H2O [cytosol] + Phosphate [extraorganism] → ADP C10H12N5O10P2 [cytosol] + H+ [cytosol] + 2 Phosphate [cytosol]

30. L-proline transport via ABC system (PROabc)
   ATP C10H12N5O13P3 [cytosol] + H2O [cytosol] + pro-L [extraorganism] → ADP C10H12N5O10P2 [cytosol] + pro-L [cytosol] + H+ [cytosol] + Phosphate [cytosol]

31. Spermidine transport via ABC system (SPMDabc), EC 3.6.3.31
   ATP C10H12N5O13P3 [cytosol] + H2O [cytosol] + Spermidine [extraorganism] → ADP C10H12N5O10P2 [cytosol] + H+ [cytosol] + Spermidine [cytosol] + Phosphate [cytosol]

32. SUCCt2b
   H+ [cytosol] + Succinate [cytosol] → H+ [extraorganism] + Succinate [extraorganism]

33. Sucrose transport via PEP:Pyr PTS (SUCpts)
   Phosphoenolpyruvate [cytosol] + Sucrose C12H22O11 [extraorganism] → Pyruvate [cytosol] + Sucrose 6-phosphate [cytosol]

34. Taurine transport via ABC system (TAURabc), EC 3.6.3.36
   ATP C10H12N5O13P3 [cytosol] + H2O [cytosol] + Taurine C2H7NO3S [extraorganism] → ADP C10H12N5O10P2 [cytosol] + H+ [cytosol] + Taurine C2H7NO3S [cytosol] + Phosphate [cytosol]

35. Trehalose transport via PEP:Pyr PTS (TREpts), EC 2.7.1.69
   Phosphoenolpyruvate [cytosol] + Trehalose [extraorganism] → Alpha,alpha'-Trehalose 6-phosphate [cytosol] + Pyruvate [cytosol]

36. Tetradecanoate transport via proton symport (TTDCAt2)
   H+ [extraorganism] + Tetradecanoate (n-C14:0) [extraorganism] → H+ [cytosol] + Tetradecanoate (n-C14:0) [cytosol]

37. Uracil transport in via proton symport (URAt2)
   H+ [extraorganism] + Uracil [extraorganism] → H+ [cytosol] + Uracil [cytosol]

38. Xanthine transport in via proton symport (XANt2)
   H+ [extraorganism] + Xanthine [extraorganism] → H+ [cytosol] + Xanthine [cytosol]

39. D-xylose transport via ABC system (XYLabc)
   ATP C10H12N5O13P3 [cytosol] + H2O [cytosol] + xyl-D [extraorganism] → ADP C10H12N5O10P2 [cytosol] + H+ [cytosol] + xyl-D [cytosol] + Phosphate [cytosol]

40. D-xylose transport in via proton symport (XYLt2)
   H+ [extraorganism] + xyl-D [extraorganism] → H+ [cytosol] + xyl-D [cytosol]

41. Nitrite transport in via proton symport, reversible (NO2t2r)
   H+ [extraorganism] + Nitrite [extraorganism] ⇌ Nitrite [cytosol] + H+ [cytosol]

42. Nitrate transport in via nitrite antiport (NO3t7)
   Nitrite [cytosol] + Nitrate [extraorganism] → Nitrate [cytosol] + Nitrite [extraorganism]